# Metabolic pathways - Helicobacter pylori 83 (part 4 of 4)
KEGG pathway hpx01100
Organism: Helicobacter pylori 83 (Prokaryotes > Bacteria > Campylobacterota > Helicobacter)
Genes are placed on KEGG's reference pathway by orthology. The organism may not use every step.

Further reactions:
  Guanosine 3',5'-bis(diphosphate) <=> GDP. Guanosine 3',5'-bis(diphosphate) + H2O <=> GDP + Diphosphate (R00336, EC 3.1.7.2). Catalysed by GTP diphosphokinase / guanosine-3',5'-bis(diphosphate) 3'-diphosphatase: HMPREF0462_0632.
  3',5'-Cyclic GMP <=> GMP. 3',5'-Cyclic GMP + H2O <=> GMP (R01234, EC 3.1.4.17). Catalysed by 3',5'-cyclic-nucleotide phosphodiesterase: HMPREF0462_0464.
  Guanine <=> GMP. GMP + Diphosphate <=> Guanine + 5-Phospho-alpha-D-ribose 1-diphosphate (R01229, EC 2.4.2.22). Catalysed by xanthine phosphoribosyltransferase: HMPREF0462_0675.
  Xanthine <=> Xanthosine 5'-phosphate. Xanthosine 5'-phosphate + Diphosphate <=> Xanthine + 5-Phospho-alpha-D-ribose 1-diphosphate (R02142, EC 2.4.2.22). Catalysed by xanthine phosphoribosyltransferase: HMPREF0462_0675.
  Xanthosine 5'-phosphate <=> Xanthosine. Xanthosine 5'-phosphate + H2O <=> Xanthosine + Orthophosphate (R02719, EC 3.1.3.5). Catalysed by 5'/3'-nucleotidase: surE.
  Xanthosine <=> Xanthine. Xanthosine + Orthophosphate <=> Xanthine + alpha-D-Ribose 1-phosphate (R02297, EC 2.4.2.1). Catalysed by purine-nucleoside phosphorylase: deoD.
  Deoxyguanosine <=> dGMP. dGMP + H2O <=> Deoxyguanosine + Orthophosphate (R01968, EC 3.1.3.5). Catalysed by 5'/3'-nucleotidase: surE.
  Deoxyguanosine <=> Guanine. Deoxyguanosine + Orthophosphate <=> Guanine + 2-Deoxy-D-ribose 1-phosphate (R01969, EC 2.4.2.1). Catalysed by purine-nucleoside phosphorylase: deoD.
  Tetrahydrofolate <=> 10-Formyltetrahydrofolate. 10-Formyltetrahydrofolate + H2O <=> Formate + Tetrahydrofolate (R00944, EC 3.5.1.10). Catalysed by formyltetrahydrofolate deformylase: purU (HMPREF0462_1413).
  Folinic acid <=> 5,10-Methenyltetrahydrofolate. ATP + Folinic acid + H+ <=> ADP + Orthophosphate + 5,10-Methenyltetrahydrofolate (R02301, EC 6.3.3.2). Catalysed by 5-formyltetrahydrofolate cyclo-ligase: HMPREF0462_0648.
  Tetrahydrofolate <=> 10-Formyltetrahydrofolate. L-Methionyl-tRNA + 10-Formyltetrahydrofolate <=> Tetrahydrofolate + N-Formylmethionyl-tRNA (R03940, EC 2.1.2.9). Catalysed by methionyl-tRNA formyltransferase: fmt (HMPREF0462_1152).
  Adenylyl sulfate <=> P1,P4-Bis(5'-adenosyl)tetraphosphate. Adenylyl sulfate + ATP <=> Sulfate + P1,P4-Bis(5'-adenosyl)tetraphosphate (R01618, EC 2.7.7.53). Catalysed by ATP adenylyltransferase: HMPREF0462_0669.
  Adenosine <=> Adenine. Adenosine + Orthophosphate <=> Adenine + alpha-D-Ribose 1-phosphate (R01561, EC 2.4.2.1). Catalysed by purine-nucleoside phosphorylase: deoD.
  AMP <=> Adenine. AMP + Diphosphate <=> Adenine + 5-Phospho-alpha-D-ribose 1-diphosphate (R00190, EC 2.4.2.7). Catalysed by adenine phosphoribosyltransferase: apt (HMPREF0462_0844).
  P1,P4-Bis(5'-adenosyl)tetraphosphate <=> ADP. ADP + ATP <=> Orthophosphate + P1,P4-Bis(5'-adenosyl)tetraphosphate (R00126, EC 2.7.7.53). Catalysed by ATP adenylyltransferase: HMPREF0462_0669.
  3',5'-Cyclic AMP <=> AMP. 3',5'-Cyclic AMP + H2O <=> AMP (R00191, EC 3.1.4.17). Catalysed by 3',5'-cyclic-nucleotide phosphodiesterase: HMPREF0462_0464.
  dADP <=> dAMP. ATP + dAMP <=> ADP + dADP (R01547, EC 2.7.4.3). Catalysed by adenylate kinase: HMPREF0462_0795.
  dAMP <=> Deoxyadenosine. dAMP + H2O <=> Deoxyadenosine + Orthophosphate (R02088, EC 3.1.3.5). Catalysed by 5'/3'-nucleotidase: surE.
  Deoxyadenosine <=> Adenine. Deoxyadenosine + Orthophosphate <=> Adenine + 2-Deoxy-D-ribose 1-phosphate (R02557, EC 2.4.2.1). Catalysed by purine-nucleoside phosphorylase: deoD.
  1-(5'-Phosphoribosyl)-5-amino-4-imidazolecarboxamide <=> 5-Amino-4-imidazolecarboxyamide. 1-(5'-Phosphoribosyl)-5-amino-4-imidazolecarboxamide + Diphosphate <=> 5-Amino-4-imidazolecarboxyamide + 5-Phospho-alpha-D-ribose 1-diphosphate (R04378, EC 2.4.2.7). Catalysed by adenine phosphoribosyltransferase: apt.
  Hypoxanthine <=> Deoxyinosine. Deoxyinosine + Orthophosphate <=> Hypoxanthine + 2-Deoxy-D-ribose 1-phosphate (R02748, EC 2.4.2.1). Catalysed by purine-nucleoside phosphorylase: deoD.
  IMP <=> GMP. IMP + Ammonia + NADP+ <=> GMP + NADPH + H+ (R01134, EC 1.7.1.7). Catalysed by GMP reductase: guaC (HMPREF0462_0553).
  Dimethylallyl diphosphate <=> tRNA containing 6-isopentenyladenosine. Dimethylallyl diphosphate + tRNA adenine <=> Diphosphate + tRNA containing 6-isopentenyladenosine (R01122, EC 2.5.1.75). Catalysed by tRNA dimethylallyltransferase: miaA (HMPREF0462_1393).
  2-Oxobutanoate <=> Propanoyl-CoA. 2 Oxidized ferredoxin + 2-Oxobutanoate + CoA <=> 2 Reduced ferredoxin + Propanoyl-CoA + CO2 + 2 H+ (R01199, EC 1.2.7.1). Catalysed by pyruvate ferredoxin oxidoreductase alpha subunit: porA; pyruvate ferredoxin oxidoreductase beta subunit: HMPREF0462_1124; pyruvate ferredoxin oxidoreductase delta subunit: porD; pyruvate ferredoxin oxidoreductase gamma subunit: HMPREF0462_1121.
  D-Fructose 1-phosphate <=> Glycerone phosphate. D-Fructose 1-phosphate <=> Glycerone phosphate + D-Glyceraldehyde (R02568, EC 4.1.2.13). Catalysed by fructose-bisphosphate aldolase, class II: fba.
  beta-D-Glucose <=> beta-D-Glucose 6-phosphate. ATP + beta-D-Glucose <=> ADP + beta-D-Glucose 6-phosphate (R01600, EC 2.7.1.2). Catalysed by glucokinase: glk.
  CTP <=> CMP. CTP + H2O <=> CMP + Diphosphate (R00515, EC 3.6.1.-). Catalysed by nucleoside triphosphate pyrophosphatase: maf (HMPREF0462_1256).
  CMP <=> Cytidine. CMP + H2O <=> Cytidine + Orthophosphate (R00511, EC 3.1.3.5). Catalysed by 5'/3'-nucleotidase: surE.
  dCTP <=> dUTP. dCTP + H2O <=> dUTP + Ammonia (R02325, EC 3.5.4.13). Catalysed by dCTP deaminase: dcd (HMPREF0462_1096).
  dUDP <=> dUMP. ATP + dUMP <=> ADP + dUDP (R02098, EC 2.7.4.9). Catalysed by dTMP kinase: tmk.
  L-Serine <=> Dehydroalanine. L-Serine <=> Dehydroalanine + H2O (R00590, EC 4.3.1.17). Catalysed by L-serine dehydratase: HMPREF0462_0186.
  L-Serine <=> 5,10-Methylenetetrahydromethanopterin. L-Serine + 5,6,7,8-Tetrahydromethanopterin <=> 5,10-Methylenetetrahydromethanopterin + Glycine + H2O (R09099, EC 2.1.2.1). Catalysed by glycine hydroxymethyltransferase: glyA.
  Uroporphyrinogen I <=> Coproporphyrinogen I. Uroporphyrinogen I <=> Coproporphyrinogen I + 4 CO2 (R04972, EC 4.1.1.37). Catalysed by uroporphyrinogen decarboxylase: hemE.
  Hydroxyproline <=> L-1-Pyrroline-3-hydroxy-5-carboxylate. Hydroxyproline + NAD+ <=> L-1-Pyrroline-3-hydroxy-5-carboxylate + NADH + H+ (R03291, EC 1.5.1.2). Catalysed by pyrroline-5-carboxylate reductase: proC.
  Hydroxyproline <=> L-1-Pyrroline-3-hydroxy-5-carboxylate. Hydroxyproline + NADP+ <=> L-1-Pyrroline-3-hydroxy-5-carboxylate + NADPH + H+ (R03293, EC 1.5.1.2). Catalysed by pyrroline-5-carboxylate reductase: proC.
  alpha-D-Ribose 1-phosphate <=> D-Ribose 5-phosphate (R01057, EC 5.4.2.2, 5.4.2.7). Catalysed by phosphopentomutase: deoB (HMPREF0462_1192); phosphomannomutase / phosphoglucomutase: HMPREF0462_1291.
  UMP <=> UTP. UTP + H2O <=> UMP + Diphosphate (R00662, EC 3.6.1.-). Catalysed by nucleoside triphosphate pyrophosphatase: maf.
  UMP <=> Uridine. UMP + H2O <=> Uridine + Orthophosphate (R00963, EC 3.1.3.5). Catalysed by 5'/3'-nucleotidase: surE.
  Thiamin diphosphate <=> Thiamin triphosphate. Thiamin diphosphate + ADP <=> Thiamin triphosphate + AMP (R11319, EC 2.7.4.3). Catalysed by adenylate kinase: HMPREF0462_0795.
  2-Polyprenyl-6-methoxy-1,4-benzoquinone <=> 2-Polyprenyl-3-methyl-6-methoxy-1,4-benzoquinone. 2-Polyprenyl-6-methoxy-1,4-benzoquinone + S-Adenosyl-L-methionine <=> 2-Polyprenyl-3-methyl-6-methoxy-1,4-benzoquinone + S-Adenosyl-L-homocysteine (R08774). Catalysed by demethylmenaquinone methyltransferase / 2-methoxy-6-polyprenyl-1,4-benzoquinol methylase: ubiE.
  Carboxynorspermidine <=> Norspermidine. Carboxynorspermidine <=> Norspermidine + CO2 (R09082, EC 4.1.1.96). Catalysed by carboxynorspermidine decarboxylase: nspC (HMPREF0462_0021).
  meso-2,6-Diaminoheptanedioate <=> UDP-N-acetylmuramoyl-L-alanyl-gamma-D-glutamyl-meso-2,6-diaminopimelate. ATP + UDP-N-acetylmuramoyl-L-alanyl-D-glutamate + meso-2,6-Diaminoheptanedioate <=> ADP + Orthophosphate + UDP-N-acetylmuramoyl-L-alanyl-gamma-D-glutamyl-meso-2,6-diaminopimelate (R02788, EC 6.3.2.13). Catalysed by UDP-N-acetylmuramoyl-L-alanyl-D-glutamate--2,6-diaminopimelate ligase: murE (HMPREF0462_1477).
  UDP-N-acetylmuramoyl-L-alanyl-gamma-D-glutamyl-meso-2,6-diaminopimelate <=> UDP-N-acetylmuramoyl-L-alanyl-D-glutamyl-6-carboxy-L-lysyl-D-alanyl-D-alanine. ATP + UDP-N-acetylmuramoyl-L-alanyl-gamma-D-glutamyl-meso-2,6-diaminopimelate + D-Alanyl-D-alanine <=> ADP + Orthophosphate + UDP-N-acetylmuramoyl-L-alanyl-D-glutamyl-6-carboxy-L-lysyl-D-alanyl-D-alanine (R04617, EC 6.3.2.10). Catalysed by UDP-N-acetylmuramoyl-tripeptide--D-alanyl-D-alanine ligase: HMPREF0462_0670.
  UDP-N-acetylmuramoyl-L-alanyl-D-glutamyl-6-carboxy-L-lysyl-D-alanyl-D-alanine <=> Undecaprenyl-diphospho-N-acetylmuramoyl-L-alanyl-D-glutamyl-meso-2,6-diaminopimeloyl-D-alanyl-D-alanine. UDP-N-acetylmuramoyl-L-alanyl-D-glutamyl-6-carboxy-L-lysyl-D-alanyl-D-alanine + di-trans,poly-cis-Undecaprenyl phosphate <=> UMP + Undecaprenyl-diphospho-N-acetylmuramoyl-L-alanyl-D-glutamyl-meso-2,6-diaminopimeloyl-D-alanyl-D-alanine (R05630, EC 2.7.8.13). Catalysed by phospho-N-acetylmuramoyl-pentapeptide-transferase: mraY (HMPREF0462_0926).
  Undecaprenyl-diphospho-N-acetylmuramoyl-L-alanyl-D-glutamyl-meso-2,6-diaminopimeloyl-D-alanyl-D-alanine <=> Undecaprenyl-diphospho-N-acetylmuramoyl-(N-acetylglucosamine)-L-alanyl-D-glutamyl-meso-2,6-diaminopimeloyl-D-alanyl-D-alanine. Undecaprenyl-diphospho-N-acetylmuramoyl-L-alanyl-D-glutamyl-meso-2,6-diaminopimeloyl-D-alanyl-D-alanine + UDP-N-acetyl-alpha-D-glucosamine <=> Undecaprenyl-diphospho-N-acetylmuramoyl-(N-acetylglucosamine)-L-alanyl-D-glutamyl-meso-2,6-diaminopimeloyl-D-alanyl-D-alanine + UDP (R05032, EC 2.4.1.227). Catalysed by UDP-N-acetylglucosamine--N-acetylmuramyl-(pentapeptide) pyrophosphoryl-undecaprenol N-acetylglucosamine transferase: murG (HMPREF0462_1165).
  (Indol-3-yl)acetamide <=> Indole-3-acetate. (Indol-3-yl)acetamide + H2O <=> Indole-3-acetate + Ammonia (R03096, EC 3.5.1.4). Catalysed by amidase: amiE.
  3-Hydroxyanthranilate <=> Cinnavalininate. 2 3-Hydroxyanthranilate + 4 Oxygen <=> Cinnavalininate + 2 Superoxide + 2 Hydrogen peroxide + 2 H+ (R02670, EC 1.11.1.6). Catalysed by catalase: HMPREF0462_0524, HMPREF0462_0533.
  Nicotinate D-ribonucleotide <=> Nicotinate D-ribonucleoside. Nicotinate D-ribonucleotide + H2O <=> Nicotinate D-ribonucleoside + Orthophosphate (R03346, EC 3.1.3.5). Catalysed by 5'/3'-nucleotidase: surE.
  Nicotinate D-ribonucleoside <=> Nicotinate. Nicotinate D-ribonucleoside + Orthophosphate <=> Nicotinate + alpha-D-Ribose 1-phosphate + H+ (R02295, EC 2.4.2.1). Catalysed by purine-nucleoside phosphorylase: deoD.
  NAD+ <=> NADP+. ATP + NAD+ <=> ADP + NADP+ (R00104, EC 2.7.1.23). Catalysed by NAD+ kinase: HMPREF0462_1542.
  NAD+ <=> Nicotinamide. NAD+ + Histone N6-acetyl-L-lysine + H2O <=> Nicotinamide + Histone-L-lysine + O-Acetyl-ADP-ribose + H+ (R10633, EC 2.3.1.286). Catalysed by NAD-dependent protein deacetylase/lipoamidase: HMPREF0462_1275.
  NAD+ <=> Nicotinamide. NAD+ + Protein N6-acetyl-L-lysine + H2O <=> Nicotinamide + Protein lysine + O-Acetyl-ADP-ribose + H+ (R10634, EC 2.3.1.286). Catalysed by NAD-dependent protein deacetylase/lipoamidase: HMPREF0462_1275.
  dGDP <=> dGMP. ATP + dGMP <=> ADP + dGDP (R02090, EC 2.7.4.8). Catalysed by guanylate kinase: gmk.
  L-Alanine <=> Pyruvate. L-Alanine + NAD+ + H2O <=> Pyruvate + Ammonia + NADH + H+ (R00396, EC 1.4.1.1). Catalysed by alanine dehydrogenase: ald (HMPREF0462_1539).
  L-Alanine <=> D-Alanine (R00401, EC 5.1.1.1). Catalysed by alanine racemase: alr (HMPREF0462_0993).
  4-Guanidinobutanamide <=> 4-Guanidinobutanoate. 4-Guanidinobutanamide + H2O <=> 4-Guanidinobutanoate + Ammonia (R03180, EC 3.5.1.4). Catalysed by amidase: amiE.
  Indole <=> L-Tryptophan. L-Serine + Indole <=> L-Tryptophan + H2O (R00674, EC 4.2.1.20). Catalysed by tryptophan synthase alpha chain: trpA; tryptophan synthase beta chain: trpB.
  O-Phospho-L-serine <=> L-Cysteine. O-Phospho-L-serine + Hydrogen sulfide <=> L-Cysteine + Orthophosphate (R07274, EC 2.5.1.47). Catalysed by cysteine synthase: HMPREF0462_0162.
  Thiamine <=> 5-(2-Hydroxyethyl)-4-methylthiazole + 4-Amino-5-hydroxymethyl-2-methylpyrimidine. Thiamine + H2O <=> 4-Amino-5-hydroxymethyl-2-methylpyrimidine + 5-(2-Hydroxyethyl)-4-methylthiazole + H+ (R02133, EC 3.5.99.2). Catalysed by thiaminase (transcriptional activator TenA): HMPREF0462_1302.
  4-Amino-5-aminomethyl-2-methylpyrimidine <=> 4-Amino-5-hydroxymethyl-2-methylpyrimidine. 4-Amino-5-aminomethyl-2-methylpyrimidine + H2O <=> 4-Amino-5-hydroxymethyl-2-methylpyrimidine + Ammonia (R09993, EC 3.5.99.2). Catalysed by thiaminase (transcriptional activator TenA): HMPREF0462_1302.
  dTTP <=> dTMP. dTTP + H2O <=> dTMP + Diphosphate (R11323, EC 3.6.1.-). Catalysed by nucleoside triphosphate pyrophosphatase: maf.
  Thymidine <=> dTMP. dTMP + H2O <=> Thymidine + Orthophosphate (R01569, EC 3.1.3.5). Catalysed by 5'/3'-nucleotidase: surE.
  7,8-Diaminononanoate <=> 8-Amino-7-(carboxyamino)nonanoate. 7,8-Diaminononanoate + CO2 <=> 8-Amino-7-(carboxyamino)nonanoate (R12933, EC 6.3.3.3). Catalysed by dethiobiotin synthetase: bioD.
  Biotin <=> Biotinyl-5'-AMP. ATP + Biotin <=> Diphosphate + Biotinyl-5'-AMP (R01074, EC 6.3.4.15). Catalysed by BirA family transcriptional regulator, biotin operon repressor / biotin---[acetyl-CoA-carboxylase] ligase: HMPREF0462_1151.
  Biotinyl-5'-AMP <=> Holo-[carboxylase]. Biotinyl-5'-AMP + Apo-[carboxylase] <=> AMP + Holo-[carboxylase] (R05145, EC 6.3.4.15). Catalysed by BirA family transcriptional regulator, biotin operon repressor / biotin---[acetyl-CoA-carboxylase] ligase: HMPREF0462_1151.
  Urea <=> HCO3-. Urea + 2 H2O <=> HCO3- + 2 Ammonia (R13420, EC 3.5.1.5). Catalysed by urease subunit alpha: ureC (HMPREF0462_0123); urease subunit gamma/beta: ureB (HMPREF0462_0124).
  HCO3- <=> CO2. HCO3- + H+ <=> CO2 + H2O (R10092, EC 4.2.1.1). Catalysed by carbonic anhydrase: cah (HMPREF0462_0004); carbonic anhydrase: HMPREF0462_1199.
  Reduced FMN <=> Prenylated FMNH2. Dimethylallyl phosphate + Reduced FMN <=> Prenylated FMNH2 + Orthophosphate (R11225, EC 2.5.1.129). Catalysed by flavin prenyltransferase: HMPREF0462_1459.
  Trimethylamine <=> Trimethylamine N-oxide. Trimethylamine + 2 Ferricytochrome c + H2O <=> Trimethylamine N-oxide + 2 Ferrocytochrome c + 2 H+ (R02560, EC 1.7.2.3). Catalysed by trimethylamine-N-oxide reductase (cytochrome c): HMPREF0462_1058.
  Molybdoenzyme molybdenum cofactor <=> Guanylyl molybdenum cofactor. Molybdoenzyme molybdenum cofactor + GTP <=> Guanylyl molybdenum cofactor + Diphosphate (R11581, EC 2.7.7.77). Catalysed by molybdenum cofactor guanylyltransferase: HMPREF0462_0638.
  Propanoate <=> Propanoyl-CoA. ATP + Propanoate + CoA <=> AMP + Diphosphate + Propanoyl-CoA (R00925, EC 6.2.1.1). Catalysed by acetyl-CoA synthetase: acsA.
  Agmatine <=> N-Carbamoylputrescine. Agmatine + H2O <=> N-Carbamoylputrescine + Ammonia (R01416, EC 3.5.3.12). Catalysed by agmatine deiminase: HMPREF0462_1356.
  N-Carbamoylputrescine <=> Putrescine. N-Carbamoylputrescine + H2O <=> Putrescine + CO2 + Ammonia (R01152, EC 3.5.1.53). Catalysed by N-carbamoylputrescine amidase: HMPREF0462_0652.
  Carboxyspermidine <=> Spermidine. Carboxyspermidine <=> Spermidine + CO2 (R09081, EC 4.1.1.96). Catalysed by carboxynorspermidine decarboxylase: nspC.
  Agmatine <=> N1-[(S)-3-amino-3-carboxypropyl]agmatine. N1-[(S)-3-amino-3-carboxypropyl]agmatine + NADP+ + H2O <=> Agmatine + L-Aspartate 4-semialdehyde + NADPH + H+ (R13291, EC 1.5.1.55). Catalysed by carboxyaminopropylagmatine dehydrogenase: LYS1.
  N1-[(S)-3-amino-3-carboxypropyl]agmatine <=> N1-(3-Aminopropyl)agmatine. N1-[(S)-3-amino-3-carboxypropyl]agmatine <=> N1-(3-Aminopropyl)agmatine + CO2 (R13284, EC 4.1.1.127). Catalysed by carboxyaminopropylagmatine decarboxylase: nspC.
  L-Glutamate 5-semialdehyde <=> L-Glutamate. L-Glutamate 5-semialdehyde + NAD+ + H2O <=> L-Glutamate + NADH + H+ (R00245, EC 1.2.1.88). Catalysed by RHH-type transcriptional regulator, proline utilization regulon repressor / proline dehydrogenase / delta 1-pyrroline-5-carboxylate dehydrogenase: HMPREF0462_0067.
  sn-Glycerol 3-phosphate <=> Glycerone phosphate. sn-Glycerol 3-phosphate + NAD+ <=> Glycerone phosphate + NADH + H+ (R00842, EC 1.1.1.94). Catalysed by glycerol-3-phosphate dehydrogenase (NAD(P)+): gpsA (HMPREF0462_1015).
  sn-Glycerol 3-phosphate <=> Glycerone phosphate. sn-Glycerol 3-phosphate + NADP+ <=> Glycerone phosphate + NADPH + H+ (R00844, EC 1.1.1.94). Catalysed by glycerol-3-phosphate dehydrogenase (NAD(P)+): gpsA.
  sn-Glycerol 3-phosphate <=> 1-Acyl-sn-glycerol 3-phosphate. Acyl phosphate + sn-Glycerol 3-phosphate <=> 1-Acyl-sn-glycerol 3-phosphate + Orthophosphate (R12241, EC 2.3.1.275). Catalysed by acyl phosphate:glycerol-3-phosphate acyltransferase: plsY (HMPREF0462_1495).
  1-Organyl-2-lyso-sn-glycero-3-phosphocholine <=> 1-Radyl-2-acyl-sn-glycero-3-phosphocholine. 1-Radyl-2-acyl-sn-glycero-3-phosphocholine + H2O <=> 1-Organyl-2-lyso-sn-glycero-3-phosphocholine + Carboxylate (R07387, EC 3.1.1.4). Catalysed by phospholipase A1/A2: HMPREF0462_0920.
  1,2-Diacyl-sn-glycerol <=> Phosphatidate. ATP + 1,2-Diacyl-sn-glycerol <=> ADP + Phosphatidate (R02240, EC 2.7.1.107). Catalysed by diacylglycerol kinase (ATP): HMPREF0462_0762.
  CDP-diacylglycerol <=> Phosphatidylglycerophosphate. CDP-diacylglycerol + sn-Glycerol 3-phosphate <=> CMP + Phosphatidylglycerophosphate (R01801, EC 2.7.8.5). Catalysed by CDP-diacylglycerol---glycerol-3-phosphate 3-phosphatidyltransferase: pgsA (HMPREF0462_0491).
  Phosphatidylglycerophosphate <=> Phosphatidylglycerol. Phosphatidylglycerophosphate + H2O <=> Phosphatidylglycerol + Orthophosphate (R02029, EC 3.1.3.27). Catalysed by phosphatidylglycerophosphatase A: pgpA (HMPREF0462_0673).
  D-Glucose 6-phosphate <=> D-Glucose. ATP + D-Glucose <=> ADP + D-Glucose 6-phosphate (R00299, EC 2.7.1.2). Catalysed by glucokinase: glk.
  D-Glucose 6-phosphate <=> D-Fructose 6-phosphate (R00771, EC 5.3.1.9). Catalysed by glucose-6-phosphate isomerase: pgi.
  Glutathione <=> Cys-Gly. Glutathione + H2O <=> Cys-Gly + L-Glutamate (R00494, EC 3.4.19.13). Catalysed by gamma-glutamyltranspeptidase / glutathione hydrolase: ggt (HMPREF0462_1129).
  Cys-Gly <=> Glycine + L-Cysteine. Cys-Gly + H2O <=> L-Cysteine + Glycine (R00899, EC 3.4.11.1). Catalysed by leucyl aminopeptidase: HMPREF0462_0846.
  Glutathione <=> (5-L-Glutamyl)-L-amino acid. Glutathione + L-Amino acid <=> Cys-Gly + (5-L-Glutamyl)-L-amino acid (R01262, EC 2.3.2.2). Catalysed by gamma-glutamyltranspeptidase / glutathione hydrolase: ggt.
  R-S-Glutathione <=> R-S-Cysteinylglycine. R-S-Glutathione + H2O <=> R-S-Cysteinylglycine + L-Glutamate (R03916, EC 2.3.2.2). Catalysed by gamma-glutamyltranspeptidase / glutathione hydrolase: ggt.
  R-S-Cysteinylglycine <=> S-Substituted L-cysteine. R-S-Cysteinylglycine + H2O <=> S-Substituted L-cysteine + Glycine (R04951, EC 3.4.11.1). Catalysed by leucyl aminopeptidase: HMPREF0462_0846.
  L-Fuculose 1-phosphate <=> Glycerone phosphate. L-Fuculose 1-phosphate <=> Glycerone phosphate + (S)-Lactaldehyde (R02262, EC 4.1.2.17). Catalysed by L-fuculose-phosphate aldolase: HMPREF0462_0166.
  Nitroalkane <=> Nitrite. Ethylnitronate + Oxygen + Reduced FMN <=> Acetaldehyde + Nitrite + FMN + H2O (R00025, EC 1.13.12.16). Catalysed by nitronate monooxygenase: HMPREF0462_0634.
  4-Hydroxy-2-oxoglutarate <=> Glyoxylate. 4-Hydroxy-2-oxoglutarate <=> Pyruvate + Glyoxylate (R00470, EC 4.1.3.42). Catalysed by 2-dehydro-3-deoxyphosphogluconate aldolase / (4S)-4-hydroxy-2-oxoglutarate aldolase: eda.
  L-Asparagine <=> L-Aspartate. L-Asparagine + H2O <=> L-Aspartate + Ammonia (R00485, EC 3.5.1.1). Catalysed by L-asparaginase: HMPREF0462_0689.
  Formamide <=> Ammonia. Formamide + H2O <=> Formate + Ammonia (R00524, EC 3.5.1.49). Catalysed by formamidase: amiF (HMPREF0462_1252).
  ITP <=> IDP. ATP + IDP <=> ADP + ITP (R00722, EC 2.7.4.6). Catalysed by nucleoside-diphosphate kinase: HMPREF0462_0251.
  Ethanol <=> Acetaldehyde. Ethanol + NADP+ <=> Acetaldehyde + NADPH + H+ (R00746, EC 1.1.1.2). Catalysed by alcohol dehydrogenase (NADP+): HMPREF0462_1116.
  2-Oxosuccinamate <=> Oxaloacetate. 2-Oxosuccinamate + H2O <=> Oxaloacetate + Ammonia (R00348, EC 3.5.1.3). Catalysed by omega-amidase: HMPREF0462_0366.
  Acyl-[acyl-carrier protein] <=> trans-2,3-Dehydroacyl-[acyl-carrier protein]. Acyl-[acyl-carrier protein] + NADP+ <=> trans-2,3-Dehydroacyl-[acyl-carrier protein] + NADPH + H+ (R01404, EC 1.3.1.10). Catalysed by enoyl-[acyl-carrier protein] reductase I: HMPREF0462_0248.
  Deoxycytidine <=> dCMP. dCMP + H2O <=> Deoxycytidine + Orthophosphate (R01664, EC 3.1.3.5). Catalysed by 5'/3'-nucleotidase: surE.
  (R)-S-Lactoylglutathione <=> (R)-Lactate. (R)-S-Lactoylglutathione + H2O <=> Glutathione + (R)-Lactate (R01736, EC 3.1.2.6). Catalysed by hydroxyacylglutathione hydrolase: HMPREF0462_0594.
  Arachidonate <=> Phosphatidylcholine. Phosphatidylcholine + H2O <=> 1-Acyl-sn-glycero-3-phosphocholine + Arachidonate (R01317, EC 3.1.1.4). Catalysed by phospholipase A1/A2: HMPREF0462_0920.
  Nicotinamide-beta-riboside <=> Nicotinamide. Nicotinamide-beta-riboside + Orthophosphate <=> Nicotinamide + alpha-D-Ribose 1-phosphate (R02294, EC 2.4.2.1). Catalysed by purine-nucleoside phosphorylase: deoD.
  Nicotinamide-beta-riboside <=> Nicotinamide D-ribonucleotide. Nicotinamide D-ribonucleotide + H2O <=> Nicotinamide-beta-riboside + Orthophosphate (R02323, EC 3.1.3.5). Catalysed by 5'/3'-nucleotidase: surE.
  Nicotinamide D-ribonucleotide <=> NAD+. ATP + Nicotinamide D-ribonucleotide <=> Diphosphate + NAD+ (R00137, EC 2.7.7.18). Catalysed by nicotinate-nucleotide adenylyltransferase: HMPREF0462_1350.
  Deoxyuridine <=> dUMP. dUMP + H2O <=> Deoxyuridine + Orthophosphate (R02102, EC 3.1.3.5). Catalysed by 5'/3'-nucleotidase: surE.
  Deoxyuridine <=> Uracil. Deoxyuridine + Orthophosphate <=> Uracil + 2-Deoxy-D-ribose 1-phosphate (R02484, EC 2.4.2.1). Catalysed by purine-nucleoside phosphorylase: deoD.
  beta-D-Fructose 6-phosphate <=> alpha-D-Glucose 6-phosphate. alpha-D-Glucose 6-phosphate <=> beta-D-Fructose 6-phosphate (R02740, EC 5.3.1.9). Catalysed by glucose-6-phosphate isomerase: pgi.
  2-Deoxy-D-ribose 1-phosphate <=> 2-Deoxy-D-ribose 5-phosphate (R02749, EC 5.4.2.7). Catalysed by phosphopentomutase: deoB.
  3-Oxoacyl-[acyl-carrier protein] <=> (3R)-3-Hydroxyacyl-[acyl-carrier protein]. (3R)-3-Hydroxyacyl-[acyl-carrier protein] + NADP+ <=> 3-Oxoacyl-[acyl-carrier protein] + NADPH + H+ (R02767, EC 1.1.1.100). Catalysed by 3-oxoacyl-[acyl-carrier protein] reductase: fabG.
  (3R)-3-Hydroxyacyl-[acyl-carrier protein] <=> trans-2,3-Dehydroacyl-[acyl-carrier protein]. (3R)-3-Hydroxyacyl-[acyl-carrier protein] <=> trans-2,3-Dehydroacyl-[acyl-carrier protein] + H2O (R10208, EC 4.2.1.59). Catalysed by 3-hydroxyacyl-[acyl-carrier-protein] dehydratase: fabZ.
  UDP-N-acetylmuramoyl-L-alanine <=> UDP-N-acetylmuramoyl-L-alanyl-D-glutamate. ATP + UDP-N-acetylmuramoyl-L-alanine + D-Glutamate <=> ADP + Orthophosphate + UDP-N-acetylmuramoyl-L-alanyl-D-glutamate (R02783, EC 6.3.2.9). Catalysed by UDP-N-acetylmuramoylalanine--D-glutamate ligase: murD (HMPREF0462_0925).
  UDP-N-acetylmuramoyl-L-alanyl-gamma-D-glutamyl-L-lysine <=> UDPMurNAc(oyl-L-Ala-D-gamma-Glu-L-Lys-D-Ala-D-Ala). ATP + UDP-N-acetylmuramoyl-L-alanyl-gamma-D-glutamyl-L-lysine + D-Alanyl-D-alanine <=> ADP + Orthophosphate + UDPMurNAc(oyl-L-Ala-D-gamma-Glu-L-Lys-D-Ala-D-Ala) (R04573, EC 6.3.2.10). Catalysed by UDP-N-acetylmuramoyl-tripeptide--D-alanyl-D-alanine ligase: HMPREF0462_0670.
  UDPMurNAc(oyl-L-Ala-D-gamma-Glu-L-Lys-D-Ala-D-Ala) <=> MurAc(oyl-L-Ala-D-gamma-Glu-L-Lys-D-Ala-D-Ala)-diphospho-undecaprenol. UDPMurNAc(oyl-L-Ala-D-gamma-Glu-L-Lys-D-Ala-D-Ala) + di-trans,poly-cis-Undecaprenyl phosphate <=> UMP + MurAc(oyl-L-Ala-D-gamma-Glu-L-Lys-D-Ala-D-Ala)-diphospho-undecaprenol (R05629, EC 2.7.8.13). Catalysed by phospho-N-acetylmuramoyl-pentapeptide-transferase: mraY.
  MurAc(oyl-L-Ala-D-gamma-Glu-L-Lys-D-Ala-D-Ala)-diphospho-undecaprenol <=> Undecaprenyl-diphospho-N-acetylmuramoyl-(N-acetylglucosamine)-L-alanyl-gamma-D-glutamyl-L-lysyl-D-alanyl-D-alanine. MurAc(oyl-L-Ala-D-gamma-Glu-L-Lys-D-Ala-D-Ala)-diphospho-undecaprenol + UDP-N-acetyl-alpha-D-glucosamine <=> Undecaprenyl-diphospho-N-acetylmuramoyl-(N-acetylglucosamine)-L-alanyl-gamma-D-glutamyl-L-lysyl-D-alanyl-D-alanine + UDP (R05662, EC 2.4.1.227). Catalysed by UDP-N-acetylglucosamine--N-acetylmuramyl-(pentapeptide) pyrophosphoryl-undecaprenol N-acetylglucosamine transferase: murG.
  Pantetheine <=> Pantetheine 4'-phosphate. ATP + Pantetheine <=> ADP + Pantetheine 4'-phosphate (R02971, EC 2.7.1.33). Catalysed by type III pantothenate kinase: coaX.
  UDP-N-acetylmuramoyl-L-alanine <=> UDP-N-acetylmuramate. ATP + UDP-N-acetylmuramate + L-Alanine <=> ADP + Orthophosphate + UDP-N-acetylmuramoyl-L-alanine (R03193, EC 6.3.2.8). Catalysed by UDP-N-acetylmuramate--alanine ligase: murC (HMPREF0462_0788).
  2',3'-Cyclic AMP <=> 3'-AMP. 2',3'-Cyclic AMP + H2O <=> 3'-AMP (R03537, EC 3.1.4.16). Catalysed by 2',3'-cyclic-nucleotide 2'-phosphodiesterase / 3'-nucleotidase: HMPREF0462_0159.
  3'-AMP <=> Adenosine. 3'-AMP + H2O <=> Adenosine + Orthophosphate (R01562, EC 3.1.3.6). Catalysed by 2',3'-cyclic-nucleotide 2'-phosphodiesterase / 3'-nucleotidase: HMPREF0462_0159; 5'/3'-nucleotidase: surE.
  2',3'-Cyclic UMP <=> 3'-UMP. 2',3'-Cyclic UMP + H2O <=> 3'-UMP (R03538, EC 3.1.4.16). Catalysed by 2',3'-cyclic-nucleotide 2'-phosphodiesterase / 3'-nucleotidase: HMPREF0462_0159.
  3'-UMP <=> Uridine. 3'-UMP + H2O <=> Uridine + Orthophosphate (R01877, EC 3.1.3.6). Catalysed by 2',3'-cyclic-nucleotide 2'-phosphodiesterase / 3'-nucleotidase: HMPREF0462_0159; 5'/3'-nucleotidase: surE.
  Carbamate <=> Carbamoyl phosphate. ATP + Carbamate <=> ADP + Carbamoyl phosphate (R01395, EC 6.3.5.5). Catalysed by carbamoyl-phosphate synthase large subunit: carB; carbamoyl-phosphate synthase small subunit: carA.
  D-Allose 6-phosphate <=> D-Allulose 6-phosphate (R09030, EC 5.3.1.6). Catalysed by ribose 5-phosphate isomerase B: rpiB.
  Selenophosphoric acid <=> L-Selenocysteinyl-tRNA(Sec). L-Seryl-tRNA(Sec) + Selenophosphoric acid <=> L-Selenocysteinyl-tRNA(Sec) + Orthophosphate (R08219, EC 2.9.1.1). Catalysed by L-seryl-tRNA(Ser) seleniumtransferase: HMPREF0462_1499.
  Linoleate <=> Phosphatidylcholine. Phosphatidylcholine + H2O <=> 1-Acyl-sn-glycero-3-phosphocholine + Linoleate (R07064, EC 3.1.1.4). Catalysed by phospholipase A1/A2: HMPREF0462_0920.
  Glutaminyl-tRNA <=> L-Glutamyl-tRNA(Gln). Glutaminyl-tRNA + L-Glutamate + Orthophosphate + ADP <=> L-Glutamyl-tRNA(Gln) + L-Glutamine + ATP + H2O (R03905, EC 6.3.5.7). Catalysed by aspartyl-tRNA(Asn)/glutamyl-tRNA(Gln) amidotransferase subunit A: gatA (HMPREF0462_0576); aspartyl-tRNA(Asn)/glutamyl-tRNA(Gln) amidotransferase subunit B: gatB (HMPREF0462_0717); aspartyl-tRNA(Asn)/glutamyl-tRNA(Gln) amidotransferase subunit C: gatC (HMPREF0462_1030).
  L-Glutamyl-tRNA(Gln) <=> L-Glutamate. ATP + L-Glutamate + tRNA(Gln) <=> AMP + Diphosphate + L-Glutamyl-tRNA(Gln) (R03651, EC 6.1.1.24). Catalysed by nondiscriminating glutamyl-tRNA synthetase: gltX.
  2',3'-Cyclic CMP <=> 3'-CMP. 2',3'-Cyclic CMP + H2O <=> 3'-CMP (R03929, EC 3.1.4.16). Catalysed by 2',3'-cyclic-nucleotide 2'-phosphodiesterase / 3'-nucleotidase: HMPREF0462_0159.
  3'-CMP <=> Cytidine. 3'-CMP + H2O <=> Cytidine + Orthophosphate (R02370, EC 3.1.3.6). Catalysed by 2',3'-cyclic-nucleotide 2'-phosphodiesterase / 3'-nucleotidase: HMPREF0462_0159; 5'/3'-nucleotidase: surE.
  L-Selenocystathionine <=> Selenohomocysteine. L-Selenocystathionine + H2O <=> Selenohomocysteine + Ammonia + Pyruvate (R04941, EC 4.4.1.13). Catalysed by cysteine-S-conjugate beta-lyase: metC.
  L-Selenomethionine <=> Selenomethionyl-tRNA(Met). ATP + L-Selenomethionine + tRNA(Met) <=> AMP + Diphosphate + Selenomethionyl-tRNA(Met) (R04773, EC 6.1.1.10). Catalysed by methionyl-tRNA synthetase: metG (HMPREF0462_1052).
  2',3'-Cyclic GMP <=> Guanosine 3'-phosphate. 2',3'-Cyclic GMP + H2O <=> Guanosine 3'-phosphate (R05135, EC 3.1.4.16). Catalysed by 2',3'-cyclic-nucleotide 2'-phosphodiesterase / 3'-nucleotidase: HMPREF0462_0159.
  Guanosine 3'-phosphate <=> Guanosine. Guanosine 3'-phosphate + H2O <=> Guanosine + Orthophosphate (R02148, EC 3.1.3.6). Catalysed by 2',3'-cyclic-nucleotide 2'-phosphodiesterase / 3'-nucleotidase: HMPREF0462_0159; 5'/3'-nucleotidase: surE.
  1-(1-Alkenyl)-sn-glycero-3-phosphoethanolamine <=> O-1-Alk-1-enyl-2-acyl-sn-glycero-3-phosphoethanolamine. O-1-Alk-1-enyl-2-acyl-sn-glycero-3-phosphoethanolamine + H2O <=> 1-(1-Alkenyl)-sn-glycero-3-phosphoethanolamine + Carboxylate (R07379, EC 3.1.1.4). Catalysed by phospholipase A1/A2: HMPREF0462_0920.
  L-Allothreonine <=> L-2-Amino-3-oxobutanoic acid. L-Allothreonine + NADP+ <=> L-2-Amino-3-oxobutanoic acid + NADPH + H+ (R10851, EC 1.1.1.381). Catalysed by 3-hydroxy acid dehydrogenase / malonic semialdehyde reductase: HMPREF0462_1109.
  (S)-2-Aminobutanoate <=> 2-Oxobutanoate. (S)-2-Aminobutanoate + 2-Oxoglutarate <=> 2-Oxobutanoate + L-Glutamate (R10991, EC 2.6.1.42). Catalysed by branched-chain amino acid aminotransferase: ilvE.
  H. pylori KDO2-lipid IVA <=> Stearoyl-KDO2-lipid IVA. Octadecanoyl-[acyl-carrier protein] + H. pylori KDO2-lipid IVA <=> Stearoyl-KDO2-lipid IVA + Acyl-carrier protein (R12193, EC 2.3.1.-). Catalysed by Kdo2-lipid IVA lauroyltransferase/acyltransferase: HMPREF0462_0333.
  Stearoyl-KDO2-lipid IVA <=> H. pylori KDO2-lipid A. Tetradecanoyl-[acp] + Stearoyl-KDO2-lipid IVA <=> H. pylori KDO2-lipid A + Acyl-carrier protein (R12194, EC 2.3.1.-). Catalysed by Kdo2-lipid IVA 3' secondary acyltransferase: HMPREF0462_0323.
  Acyl-[acyl-carrier protein] <=> Acyl phosphate. Acyl-[acyl-carrier protein] + Orthophosphate <=> Acyl phosphate + Acyl-carrier protein (R12240, EC 2.3.1.274). Catalysed by phosphate acyltransferase: plsX (HMPREF0462_0254).
  Acyl-[acyl-carrier protein] + Malonyl-[acyl-carrier protein] <=> 3-Oxoacyl-[acyl-carrier protein] + CO2 + Acyl-carrier protein (R02768, EC 2.3.1.179). Catalysed by 3-oxoacyl-[acyl-carrier-protein] synthase II: fabF.

Other genes on the map:
  ccoN (HMPREF0462_0198): cytochrome c oxidase, cbb3-type, subunit I [K00404; EC 7.1.1.9]
  ccoO (HMPREF0462_0199): cytochrome c oxidase, cbb3-type, subunit II [K00405]
  ccoP (HMPREF0462_0201): cytochrome c oxidase, cbb3-type, subunit III [K00406]
  HMPREF0462_0200: cytochrome c oxidase, cbb3-type, CcoQ subunit [K00407]
  petA (HMPREF0462_1574): ubiquinol-cytochrome c reductase, iron-sulfur subunit [K00411; EC 7.1.1.8]
  HMPREF0462_1575: Cytochrome b(C-terminal)/b6/petD [K00412]
  HMPREF0462_1576: cytochrome C [K00413]
  atpB (HMPREF0462_0578): ATP synthase F0, A subunit [K02108]
  HMPREF0462_1147: ATP synthase F0, B subunit [K02109]
  HMPREF0462_1148: F0F1 ATP synthase subunit B' [K02109]
  atpE (HMPREF0462_1225): ATP synthase F0, C subunit [K02110]
  atpA (HMPREF0462_1145): ATP synthase F1, alpha subunit [K02111; EC 7.1.2.2, 7.2.2.1]
  atpD (HMPREF0462_1143): ATP synthase F1, beta subunit [K02112; EC 7.1.2.2, 7.2.2.1]
  atpC (HMPREF0462_1142): ATP synthase F1, epsilon subunit [K02114]
  atpG (HMPREF0462_1144): ATP synthase F1, gamma subunit [K02115]
  rfaC (HMPREF0462_0332): lipopolysaccharide heptosyltransferase I [K02841; EC 2.4.99.23]
  rfaF (HMPREF0462_1203): lipopolysaccharide heptosyltransferase II [K02843; EC 2.4.99.24]
  HMPREF0462_0467: O-antigen polymerase [K02847; EC 2.4.99.26]
  HMPREF0462_0213: glycosyltransferase, family 8 [K03279; EC 2.4.1.58]
  HMPREF0462_1394: glycosyltransferase, family 8 [K03279; EC 2.4.1.58]
  HMPREF0462_1581: penicillin-binding protein, transpeptidase domain protein [K03587; EC 3.4.16.4]
  HMPREF0462_0817: penicillin-binding protein, 1A family [K05366; EC 2.4.99.28, 3.4.16.4]
  mrdA (HMPREF0462_1589): penicillin-binding protein 2 [K05515; EC 3.4.16.4]
  HMPREF0462_1241: cytochrome C-553 [K08738]

Modules complete in this genome:
  Cysteine biosynthesis, serine => cysteine (M00021)
  Shikimate pathway, phosphoenolpyruvate + erythrose-4P => chorismate (M00022)
  Tryptophan biosynthesis, chorismate => tryptophan (M00023)
  Adenine ribonucleotide biosynthesis, IMP => ADP,ATP (M00049)
  Guanine ribonucleotide biosynthesis, IMP => GDP,GTP (M00050)
  Pyrimidine ribonucleotide biosynthesis, UMP => UDP/UTP,CDP/CTP (M00052)
  Cytochrome c oxidase, cbb3-type (M00156)
  Deoxyribonucleotide biosynthesis, ADP/GDP/CDP/UDP => dATP/dGTP/dCTP/dUTP (M00053)
  CMP-KDO biosynthesis, ribulose-5P => CMP-KDO (M00063)
  ADP-LDmanHep biosynthesis, sedoheptulose-7P => ADP-LDmanHep (M00064)
  NADH:quinone oxidoreductase, prokaryotes (M00144)
  Citrate cycle, first carbon oxidation, oxaloacetate => 2-oxoglutarate (M00010)
  PRPP biosynthesis, ribose-5P => PRPP (M00005)
  Pentose phosphate pathway, non-oxidative phase, fructose-6P => ribose-5P (M00007)
  Entner-Doudoroff pathway, glucose-6P => glyceraldehyde-3P + pyruvate (M00008)
  Threonine biosynthesis, aspartate => homoserine => threonine (M00018)
  Coenzyme A biosynthesis, pantothenate => CoA (M00120)
  Heme biosynthesis, plants and bacteria, glutamate => heme (M00121)
  Biotin biosynthesis, pimeloyl-ACP/CoA => biotin (M00123)
  Cytochrome bc1 complex respiratory unit (M00151)
  UDP-Glc biosynthesis, Glc => UDP-Glc (M00549)
  F-type ATPase, prokaryotes and chloroplasts (M00157)
  Fatty acid biosynthesis, initiation (M00082)
  Fatty acid biosynthesis, elongation (M00083)
  Pyruvate oxidation, pyruvate => acetyl-CoA (M00307)
  Phosphatidylethanolamine (PE) biosynthesis, PA => PS => PE (M00093)
  KDO2-lipid A biosynthesis, Raetz pathway, non-LpxL-LpxM type (M00866)
  KDO2-lipid A modification pathway (M00867)
  Menaquinone biosynthesis, modified futalosine pathway (M00931)
  Pyrimidine deoxyribonucleotide biosynthesis, UDP => dTTP (M00938)
  Proline degradation, proline => glutamate (M00970)
  UDP-GlcNAc biosynthesis, prokaryotes, Fru-6P => UDP-GlcNAc (M00909)
  Thiamine salvage pathway, HMP/HET => TMP (M00899)
  UDP-MurNAc biosynthesis, Fru-6P => UDP-MurNAc (M00995)
  GDP-L-Fuc biosynthesis, GDP-Man => GDP-L-Fuc (M01016)
  PreQ1 biosynthesis, GTP => 7-Aminomethyl-7-deazaguanine (M00988)
  CMP-Pse5Ac7Ac biosynthesis, UDP-GlcNAc => CMP-Pse5Ac7Ac (M01007)

Related pathways:
  Glycolysis / Gluconeogenesis; Citrate cycle (TCA cycle); Pentose phosphate pathway; Pentose and glucuronate interconversions; Fructose and mannose metabolism; Galactose metabolism; Fatty acid biosynthesis; Fatty acid degradation; Secondary bile acid biosynthesis; Ubiquinone and other terpenoid-quinone biosynthesis; Oxidative phosphorylation; Arginine biosynthesis; Purine metabolism; Pyrimidine metabolism; Alanine, aspartate and glutamate metabolism; Glycine, serine and threonine metabolism; Monobactam biosynthesis; Cysteine and methionine metabolism; Valine, leucine and isoleucine degradation; Valine, leucine and isoleucine biosynthesis; Lysine biosynthesis; Arginine and proline metabolism; Phenylalanine metabolism; Benzoate degradation; Tryptophan metabolism; Phenylalanine, tyrosine and tryptophan biosynthesis; Novobiocin biosynthesis; beta-Alanine metabolism; Taurine and hypotaurine metabolism; Selenocompound metabolism; Cyanoamino acid metabolism; D-Amino acid metabolism; Glutathione metabolism; Starch and sucrose metabolism; Amino sugar and nucleotide sugar metabolism; Streptomycin biosynthesis; Lipopolysaccharide biosynthesis; O-Antigen nucleotide sugar biosynthesis; Exopolysaccharide biosynthesis; Peptidoglycan biosynthesis; Teichoic acid biosynthesis; Glycerolipid metabolism; Glycerophospholipid metabolism; Ether lipid metabolism; alpha-Linolenic acid metabolism; Pyruvate metabolism; Aminobenzoate degradation; Glyoxylate and dicarboxylate metabolism; Propanoate metabolism; Styrene degradation; Butanoate metabolism; One carbon pool by folate; Methane metabolism; Carbon fixation by Calvin cycle; Other carbon fixation pathways; Thiamine metabolism; Riboflavin metabolism; Vitamin B6 metabolism; Nicotinate and nicotinamide metabolism; Pantothenate and CoA biosynthesis; Biotin metabolism; Folate biosynthesis; Porphyrin metabolism; Terpenoid backbone biosynthesis; Nitrogen metabolism; Sulfur metabolism; Biosynthesis of various plant secondary metabolites
